One subsystem of Path2Models BMID000000142435, a genome-scale metabolic model of Serratia marcescens FGI94: 1 reaction and 1 gene.
The model assigns no subsystems; reactions are grouped by the KEGG pathway of their KEGG reaction, so a group may be only a fragment of its pathway. Arrows are two-way because the pipeline did not curate directions.

1. (1S,2R)-1-C-(indol-3-yl)glycerol 3-phosphate D-glyceraldehyde-3-phosphate-lyase, EC 4.1.2.8, 4.2.1.20
   indole + D-glyceraldehyde 3-phosphate <-> (1S,2R)-1-C-(indol-3-yl)glycerol 3-phosphate(2-)  (intracellular)
   Genes: D781_2422
   KEGG R02340

Subsystem: Benzoxazinoid biosynthesis